One subsystem of Prevotella corporis MJR7716 (ModelSEED/AGORA2_models), a genome-scale metabolic model of Prevotella corporis: 19 reactions and 24 genes.
The model file names no subsystems; reactions are grouped by the subsystem or pathway that their identifiers have in BiGG, VMH, KEGG or MetaCyc, so a group may be only a fragment of its pathway.

1. Adenylosuccinate Synthase, EC 6.3.4.4
   L-aspartate + GTP + IMP → N6-(1,2-Dicarboxyethyl)-AMP + GDP + 2 proton + hydrogenphosphate  (cytoplasm)
   Genes: Prevotella_corporis_MJR7716__.RAST.CDS.1136

2. adenylsuccinate lyase, EC 4.3.2.2
   N6-(1,2-Dicarboxyethyl)-AMP ⇌ AMP + Fumarate  (cytoplasm)
   Genes: Prevotella_corporis_MJR7716__.RAST.CDS.2432

3. adenylosuccinate lyase, EC 4.3.2.2
   (S)-2-[5-Amino-1-(5-phospho-D-ribosyl)imidazole-4-carboxamido]succinate ⇌ 5-Amino-1-(5-Phospho-D-ribosyl)imidazole-4-carboxamide + Fumarate  (cytoplasm)
   Genes: Prevotella_corporis_MJR7716__.RAST.CDS.2432

4. Phosphoribosylaminoimidazolecarboxamide Formyltransferase, EC 2.1.2.3
   10-Formyltetrahydrofolate + 5-Amino-1-(5-Phospho-D-ribosyl)imidazole-4-carboxamide ⇌ 5-Formamido-1-(5-phospho-D-ribosyl)imidazole-4-carboxamide + 5,6,7,8-Tetrahydrofolate  (cytoplasm)
   Genes: (Prevotella_corporis_MJR7716__.RAST.CDS.2053 or Prevotella_corporis_MJR7716__.RAST.CDS.2028) and (Prevotella_corporis_MJR7716__.RAST.CDS.2028 or Prevotella_corporis_MJR7716__.RAST.CDS.2053)

5. IMP Cyclohydrolase, EC 2.1.2.3, 3.5.4.10
   Water + IMP ⇌ 5-Formamido-1-(5-phospho-D-ribosyl)imidazole-4-carboxamide  (cytoplasm)
   Genes: (Prevotella_corporis_MJR7716__.RAST.CDS.2028 or Prevotella_corporis_MJR7716__.RAST.CDS.2053) and (Prevotella_corporis_MJR7716__.RAST.CDS.2053 or Prevotella_corporis_MJR7716__.RAST.CDS.2028)

6. aspartate carbamoyltransferase, EC 2.1.3.2
   L-aspartate + Carbamoyl phosphate → N-Carbamoyl-L-aspartate + proton + hydrogenphosphate  (cytoplasm)
   Genes: Prevotella_corporis_MJR7716__.RAST.CDS.2362 or Prevotella_corporis_MJR7716__.RAST.CDS.2360

7. Dihydroorotase, EC 3.5.2.3
   (S)-dihydroorotate + Water ⇌ N-Carbamoyl-L-aspartate + proton  (cytoplasm)
   Genes: Prevotella_corporis_MJR7716__.RAST.CDS.1468

8. CTP Synthase (Glutamine), EC 6.3.4.2
   ATP + L-glutamine + Water + UTP → ADP + CTP + L-glutamate + 2 proton + hydrogenphosphate  (cytoplasm)
   Genes: Prevotella_corporis_MJR7716__.RAST.CDS.996

9. dihydoorotic acid dehydrogenase (quinone8), EC 1.3.5.2
   (S)-dihydroorotate + Ubiquinone-8 → Orotate + Ubiquinol-8  (cytoplasm)
   Genes: Prevotella_corporis_MJR7716__.RAST.CDS.478 and Prevotella_corporis_MJR7716__.RAST.CDS.477

10. dihydroorotic acid (menaquinone-8), EC 1.3.5.2
   (S)-dihydroorotate + Menaquinone 8 → Menaquinol 8 + Orotate  (cytoplasm)
   Genes: Prevotella_corporis_MJR7716__.RAST.CDS.477 and Prevotella_corporis_MJR7716__.RAST.CDS.478

11. Glutamine Phosphoribosyldiphosphate Amidotransferase, EC 2.4.2.14
   L-glutamine + Water + 5-Phospho-alpha-D-ribose 1-diphosphate → L-glutamate + Diphosphate + 5-Phospho-beta-D-ribosylamine  (cytoplasm)
   Genes: Prevotella_corporis_MJR7716__.RAST.CDS.1056

12. IMP Dehydrogenase, EC 1.1.1.205
   Water + IMP + Nicotinamide adenine dinucleotide → proton + Nicotinamide adenine dinucleotide - reduced + Xanthosine 5-phosphate  (cytoplasm)
   Genes: Prevotella_corporis_MJR7716__.RAST.CDS.2439

13. GMP Synthase, EC 6.3.5.2
   ATP + L-glutamine + Water + Xanthosine 5-phosphate → AMP + L-glutamate + GMP + 2 proton + Diphosphate  (cytoplasm)
   Genes: Prevotella_corporis_MJR7716__.RAST.CDS.1103 or Prevotella_corporis_MJR7716__.RAST.CDS.2865

14. guanylate kinase (GMPdATP), EC 2.7.4.8
   dATP + GMP ⇌ dADP + GDP  (cytoplasm)
   Genes: Prevotella_corporis_MJR7716__.RAST.CDS.1264

15. Orotidine-5-Phosphate Decarboxylase, EC 4.1.1.23
   proton + Orotidine 5-phosphate → Carbon dioxide + UMP  (cytoplasm)
   Genes: Prevotella_corporis_MJR7716__.RAST.CDS.345

16. phosphoribosylaminoimidazolesuccinocarboxamide synthase, EC 6.3.2.6
   5-amino-1-(5-phospho-D-ribosyl)imidazole-4-carboxylate + L-aspartate + ATP → (S)-2-[5-Amino-1-(5-phospho-D-ribosyl)imidazole-4-carboxamido]succinate + ADP + proton + hydrogenphosphate  (cytoplasm)
   Genes: Prevotella_corporis_MJR7716__.RAST.CDS.351

17. Phosphoribosylformylglycinamidine Synthase, EC 6.3.5.3
   ATP + N2-Formyl-N1-(5-phospho-D-ribosyl)glycinamide + L-glutamine + Water → ADP + 2-(Formamido)-N1-(5-phospho-D-ribosyl)acetamidine + L-glutamate + proton + hydrogenphosphate  (cytoplasm)
   Genes: Prevotella_corporis_MJR7716__.RAST.CDS.1182 and unknown gene and Prevotella_corporis_MJR7716__.RAST.CDS.1182

18. phosphoribosylaminoimidazole synthase, EC 6.3.3.1
   ATP + 2-(Formamido)-N1-(5-phospho-D-ribosyl)acetamidine → ADP + 5-amino-1-(5-phospho-D-ribosyl)imidazole + 2 proton + hydrogenphosphate  (cytoplasm)
   Genes: Prevotella_corporis_MJR7716__.RAST.CDS.348

19. yUMP synthetase, EC 4.2.1.70
   alpha-D-Ribose 5-phosphate + uracil ⇌ Water + Pseudouridine 5-phosphate  (cytoplasm)
   Genes: (Prevotella_corporis_MJR7716__.RAST.CDS.93 and Prevotella_corporis_MJR7716__.RAST.CDS.1051) or unknown genes and Prevotella_corporis_MJR7716__.RAST.CDS.1191 and Prevotella_corporis_MJR7716__.RAST.CDS.799 and Prevotella_corporis_MJR7716__.RAST.CDS.2431 and unknown gene)

Subsystem: Purine and Pyrimidine Biosynthesis